KBase model GCF_001620305.1: Glycolysis / Gluconeogenesis
Organism: Rhodococcoides fascians D188
19 reactions and 38 genes.
The model file names no subsystems; reactions are grouped by the subsystem or pathway that their identifiers have in BiGG, VMH, KEGG or MetaCyc, so a group may be only a fragment of its pathway.

1. D-Glyceraldehyde-3-phosphate:NAD+ oxidoreductase(phosphorylating) (rxn00781_c0), EC 1.2.1.12, 1.2.1.59
   NAD + Phosphate + Glyceraldehyde3-phosphate ⇌ NADH + H+ + 1,3-Bisphospho-D-glycerate  (cytosol)
   Genes: A3L23_RS21470
   KEGG R01061

2. ATP:3-phospho-D-glycerate 1-phosphotransferase (rxn01100_c0), EC 2.7.2.3
   ATP + 3-Phosphoglycerate ⇌ ADP + 1,3-Bisphospho-D-glycerate  (cytosol)
   Genes: A3L23_RS21465
   KEGG R01512

3. 3-Phospho-D-glyceroyl phosphate phosphohydrolase (rxn01103_c0), EC 3.6.1.7
   H2O + 1,3-Bisphospho-D-glycerate → Phosphate + H+ + 3-Phosphoglycerate  (cytosol)
   Genes: A3L23_RS23175
   KEGG R01515

4. 2-Phospho-D-glycerate 2,3-phosphomutase (rxn01106_c0), EC 5.4.2.1, 5.4.2.11, 5.4.2.12
   2-Phospho-D-glycerate ⇌ 3-Phosphoglycerate  (cytosol)
   Genes: A3L23_RS15665 and A3L23_RS13785
   KEGG R01518

5. GTP:oxaloacetate carboxy-lyase (adding GTP;phosphoenolpyruvate-forming) (rxn00305_c0), EC 4.1.1.32
   Oxaloacetate + GTP → CO2 + GDP + Phosphoenolpyruvate  (cytosol)
   Genes: A3L23_RS06890
   KEGG R00431

6. ATP:pyruvate 2-O-phosphotransferase (rxn00148_c0), EC 2.7.1.40
   ATP + Pyruvate ⇌ ADP + Phosphoenolpyruvate + H+  (cytosol)
   Genes: A3L23_RS19870
   KEGG R00200

7. 2-phospho-D-glycerate hydro-lyase (phosphoenolpyruvate-forming) (rxn00459_c0), EC 4.2.1.11
   2-Phospho-D-glycerate ⇌ H2O + Phosphoenolpyruvate  (cytosol)
   Genes: A3L23_RS02475
   KEGG R00658

8. (S)-Lactate:NAD+ oxidoreductase (rxn00499_c0), EC 1.1.1.27
   NAD + L-Lactate ⇌ NADH + Pyruvate + H+  (cytosol)
   Genes: A3L23_RS02260 and A3L23_RS11915
   KEGG R00703

9. pyruvate:thiamin diphosphate acetaldehydetransferase (decarboxylating) (rxn00011_c0), EC 1.2.4.1, 2.2.1.6, 4.1.1.1
   Pyruvate + TPP + H+ → CO2 + 2-Hydroxyethyl-ThPP  (cytosol)
   Genes: (A3L23_RS23365 and A3L23_RS23370) or (A3L23_RS18930 and A3L23_RS06515) or (A3L23_RS01635 and A3L23_RS01630)
   KEGG R00014

10. 2-(alpha-Hydroxyethyl)thiamine diphosphate:lipoamide (rxn02342_c0), EC 1.2.4.1
   Lipoamide + 2-Hydroxyethyl-ThPP ⇌ TPP + S-Acetyldihydrolipoamide  (cytosol)
   Genes: (A3L23_RS18930 and A3L23_RS06515) or (A3L23_RS01635 and A3L23_RS01630)
   KEGG R03270

11. acetyl-CoA:enzyme N6-(dihydrolipoyl)lysine S-acetyltransferase (rxn01871_c0), EC 2.3.1.12
   Acetyl-CoA + Dihydrolipoamide ⇌ CoA + S-Acetyldihydrolipoamide  (cytosol)
   Genes: A3L23_RS05020
   KEGG R02569

12. D-glyceraldehyde-3-phosphate aldose-ketose-isomerase (rxn00747_c0), EC 5.3.1.1
   Glyceraldehyde3-phosphate ⇌ Glycerone-phosphate  (cytosol)
   Genes: A3L23_RS21460
   KEGG R01015

13. Ethanol:NAD+ oxidoreductase (rxn00543_c0), EC 1.1.1.1, 1.1.1.71
   NAD + Ethanol ⇌ NADH + H+ + Acetaldehyde  (cytosol)
   Genes: A3L23_RS01525 and A3L23_RS13570 and A3L23_RS16680 and A3L23_RS22505 and A3L23_RS01540 and A3L23_RS11035 and A3L23_RS05680
   KEGG R00754

14. Acetaldehyde:NAD+ oxidoreductase (rxn00506_c0), EC 1.2.1.3, 1.2.1.5
   H2O + NAD + Acetaldehyde → NADH + Acetate + 2 H+  (cytosol)
   Genes: A3L23_RS06675 and A3L23_RS04985 and A3L23_RS11545 and A3L23_RS05150 and A3L23_RS01440 and A3L23_RS09625 and A3L23_RS04675
   KEGG R00710

15. Acetate:CoA ligase (AMP-forming) (rxn00175_c0), EC 6.2.1.1
   ATP + CoA + Acetate ⇌ PPi + AMP + Acetyl-CoA + H+  (cytosol)
   Genes: A3L23_RS07060 and A3L23_RS03395 and A3L23_RS11845
   KEGG R00235

16. alpha-D-Glucose 1-phosphate 1,6-phosphomutase (rxn00704_c0), EC 5.4.2.2, 5.4.2.5
   Glucose-1-phosphate ⇌ D-glucose-6-phosphate  (cytosol)
   Genes: A3L23_RS23695
   KEGG R08639

17. alpha-D-Glucose 6-phosphate ketol-isomerase (rxn01977_c0), EC 5.1.3.15, 5.3.1.9
   D-glucose-6-phosphate ⇌ beta-D-Glucose 6-phosphate  (cytosol)
   Genes: A3L23_RS03065
   KEGG R02739

18. beta-D-Glucose 6-phosphate ketol-isomerase (rxn02380_c0), EC 5.3.1.9
   beta-D-Glucose 6-phosphate ⇌ D-fructose-6-phosphate  (cytosol)
   Genes: A3L23_RS03065
   KEGG R03321

19. D-glucose 1-epimerase (rxn01171_c0), EC 5.1.3.3
   D-Glucose ⇌ beta-D-Glucose  (cytosol)
   Genes: A3L23_RS02075
   KEGG R01602